KBase model GCF_000006985.1: Fatty acid biosynthesis
Organism: Chlorobaculum tepidum TLS
30 reactions and 12 genes.
The model file names no subsystems; reactions are grouped by the subsystem or pathway that their identifiers have in BiGG, VMH, KEGG or MetaCyc, so a group may be only a fragment of its pathway.

- ATP + H2CO3 + Holo-[carboxylase] ⇌ ADP + Phosphate + H+ + Carboxybiotin-carboxyl-carrier protein in the cytosol. biotin-carboxyl-carrier-protein:carbon-dioxide ligase (ADP-forming) (EC 6.3.4.14), encoded by CT0158 and CT0053 and CT0157.
- NADH + 2 H+ + (2E)-Dodecenoyl-[acp] → NAD + Dodecanoyl-ACP in the cytosol. Dodecanoyl-[acyl-carrier protein]:malonyl-CoA C-acyltransferase(decarboxylating, oxoacyl- and enoyl-reducing) (EC 1.3.1.9, 2.3.1.86), encoded by CT0350.
- Dodecanoyl-ACP + Malonyl-acyl-carrierprotein- → CO2 + 3-oxotetradecanoyl-acp + ACP in the cytosol. dodecanoyl-[acyl-carrier-protein]:malonyl-[acyl-carrier-protein] C-acyltransferase (decarboxylating) (EC 2.3.1.179, 2.3.1.180, 2.3.1.41), encoded by CT2114 and CT0874 and CT2118.
- NADP + HMA ⇌ NADPH + 3-oxotetradecanoyl-acp in the cytosol. (3R)-3-Hydroxytetradecanoyl-[acyl-carrier-protein]:NADP+ oxidoreductase (EC 1.1.1.100, 2.3.1.85, 2.3.1.86), encoded by CT2116 and CT2085.
- CoA + H+ + hexadecanoyl-acp ⇌ Palmitoyl-CoA + ACP in the cytosol. [Acyl-carrier-protein] acetyltransferase, encoded by CT2115.
- H+ + Malonyl-CoA + ACP ⇌ CoA + Malonyl-acyl-carrierprotein- in the cytosol. Malonyl-CoA:[acyl-carrier-protein] S-malonyltransferase (EC 2.3.1.39, 2.3.1.85, 2.3.1.86), encoded by CT2115.
- Butyryl-ACP + Malonyl-acyl-carrierprotein- → CO2 + 3-Oxohexanoyl-[acp] + ACP in the cytosol. butyryl-[acyl-carrier protein]:malonyl-[acyl-carrier-protein] C-acyltransferase (decarboxylating) (EC 2.3.1.179, 2.3.1.180, 2.3.1.41), encoded by CT2114 and CT0874 and CT2118.
- NADP + D-3-Hydroxyhexanoyl-[acp] ⇌ NADPH + 3-Oxohexanoyl-[acp] in the cytosol. (3R)-3-Hydroxyhexanoyl-[acyl-carrier-protein]:NADP+ oxidoreductase (EC 1.1.1.100, 2.3.1.85, 2.3.1.86), encoded by CT2116 and CT2085.
- Acetyl-CoA + ACP ⇌ CoA + Acetyl-ACP in the cytosol. acetyl-CoA:[acyl-carrier-protein] S-acetyltransferase (EC 2.3.1.179, 2.3.1.180, 2.3.1.38), encoded by CT2114 and CT0874 and CT2118.
- Malonyl-acyl-carrierprotein- + Acetyl-ACP → CO2 + Acetoacetyl-ACP + ACP in the cytosol. Acyl-[acyl-carrier-protein]:malonyl-[acyl-carrier-protein] C-acyltransferase (decarboxylating) (EC 2.3.1.179, 2.3.1.180, 2.3.1.41), encoded by CT2114 and CT0874 and CT2118.
- NADP + (R)-3-Hydroxybutanoyl-[acyl-carrier protein] ⇌ NADPH + Acetoacetyl-ACP in the cytosol. (3R)-3-Hydroxybutanoyl-[acyl-carrier protein]:NADP+ oxidoreductase (EC 1.1.1.100, 2.3.1.85, 2.3.1.86), encoded by CT2116 and CT2085.
- H2O + 2 NADP + CO2 + Myristoyl-ACP + ACP → 2 NADPH + 2 H+ + Dodecanoyl-ACP + Malonyl-acyl-carrierprotein- in the cytosol. fatty-acyl-ACP synthase (n-C14:0ACP), mitochondrial, no gene assigned.
- H+ + Hexanoyl-ACP + Malonyl-acyl-carrierprotein- → CO2 + 3-oxooctanoyl-acp + ACP in the cytosol. hexanoyl-[acyl-carrier protein]:malonyl-[acyl-carrier-protein] C-acyltransferase (decarboxylating) (EC 2.3.1.179, 2.3.1.180, 2.3.1.41), encoded by CT2114 and CT0874 and CT2118.
- NADP + (R)-3-Hydroxyoctanoyl-[acyl-carrier protein] ⇌ NADPH + H+ + 3-oxooctanoyl-acp in the cytosol. (3R)-3-Hydroxyoctanoyl-[acyl-carrier-protein]:NADP+ oxidoreductase (EC 1.1.1.100, 2.3.1.85, 2.3.1.86), encoded by CT2116 and CT2085.
- Decanoyl-ACP + Malonyl-acyl-carrierprotein- → CO2 + 3-oxododecanoyl-acp + ACP in the cytosol. Decanoyl-[acyl-carrier protein]:malonyl-[acyl-carrier-protein] C-acyltransferase (decarboxylating) (EC 2.3.1.179, 2.3.1.180, 2.3.1.41), encoded by CT2114 and CT0874 and CT2118.
- NADP + D-3-Hydroxydodecanoyl-[acp] ⇌ NADPH + 3-oxododecanoyl-acp in the cytosol. (3R)-3-Hydroxydodecanoyl-[acyl-carrier-protein]:NADP+ oxidoreductase (EC 1.1.1.100, 2.3.1.85, 2.3.1.86), encoded by CT2116 and CT2085.
- Myristoyl-ACP + Malonyl-acyl-carrierprotein- → CO2 + 3-oxohexadecanoyl-acp + ACP in the cytosol. Tetradecanoyl-[acyl-carrier protein]:malonyl-[acyl-carrier-protein] C-acyltransferase (decarboxylating) (EC 2.3.1.179, 2.3.1.180, 2.3.1.41), encoded by CT2114 and CT0874 and CT2118.
- NADP + R-3-hydroxypalmitoyl-acyl-carrierprotein- ⇌ NADPH + 3-oxohexadecanoyl-acp in the cytosol. (3R)-3-Hydroxypalmitoyl-[acyl-carrier-protein]:NADP+ oxidoreductase (EC 1.1.1.100, 2.3.1.85, 2.3.1.86), encoded by CT2116 and CT2085.
- Octanoyl-ACP + Malonyl-acyl-carrierprotein- → CO2 + 3-oxodecanoyl-acp + ACP in the cytosol. Octanoyl-[acyl-carrier protein]:malonyl-[acyl-carrier-protein] C-acyltransferase (decarboxylating) (EC 2.3.1.179, 2.3.1.180, 2.3.1.41), encoded by CT2114 and CT0874 and CT2118.
- NADP + (R)-3-Hydroxydecanoyl-[acyl-carrier protein] ⇌ NADPH + H+ + 3-oxodecanoyl-acp in the cytosol. (3R)-3-Hydroxydecanoyl-[acyl-carrier-protein]:NADP+ oxidoreductase (EC 1.1.1.100, 2.3.1.85, 2.3.1.86), encoded by CT2116 and CT2085.
- NADH + 2 H+ + (2E)-Decenoyl-[acp] → NAD + Decanoyl-ACP in the cytosol. Decanoyl-[acyl-carrier protein]:malonyl-CoA C-acyltransferase(decarboxylating, oxoacyl- and enoyl-reducing) (EC 1.3.1.9, 2.3.1.86), encoded by CT0350.
- NADH + 2 H+ + But-2-enoyl-[acyl-carrier protein] → NAD + Butyryl-ACP in the cytosol. Butyryl-[acyl-carrier protein]:malonyl-CoA C-acyltransferase(decarboxylating, oxoacyl- and enoyl-reducing) (EC 1.3.1.9, 2.3.1.86), encoded by CT0350.
- NADH + H+ + (2E)-Octadecenoyl-[acp] ⇌ NAD + Stearoyl-[acyl-carrier protein] in the cytosol. rxn07579 (EC 1.3.1.-, 1.3.1.9), encoded by CT0350.
- ATP + CoA + hexadecenoate → PPi + AMP + Hexadecenoyl-CoA in the cytosol. fatty-acid--CoA ligase (hexadecenoate), peroxisomal, encoded by CT1156 and CT0046.
- NADH + H+ + (2E)-Octenoyl-[acp] → NAD + Octanoyl-ACP in the cytosol. Octanoyl-[acyl-carrier protein]:malonyl-CoA C-acyltransferase(decarboxylating, oxoacyl- and enoyl-reducing) (EC 1.3.1.9, 2.3.1.86), encoded by CT0350.
- ATP + CoA + Palmitate → PPi + AMP + H+ + Palmitoyl-CoA in the cytosol. Palmitate:CoA ligase (AMP-forming) (EC 6.2.1.3), encoded by CT1156 and CT0046.
- NADH + H+ + (2E)-Hexadecenoyl-[acp] → NAD + hexadecanoyl-acp in the cytosol. Hexadecanoyl-[acyl-carrier protein]:malonyl-CoA C-acyltransferase(decarboxylating, oxoacyl- and enoyl-reducing) (EC 1.3.1.9, 2.3.1.86), encoded by CT0350.
- NADH + 2 H+ + (2E)-Tetradecenoyl-[acp] → NAD + Myristoyl-ACP in the cytosol. Tetradecanoyl-[acyl-carrier protein]:malonyl-CoA C-acyltransferase(decarboxylating, oxoacyl- and enoyl-reducing) (EC 1.3.1.9, 2.3.1.86), encoded by CT0350.
- NADH + H+ + (2E)-Hexenoyl-[acp] → NAD + Hexanoyl-ACP in the cytosol. Hexanoyl-[acyl-carrier protein]:malonyl-CoA C-acyltransferase(decarboxylating, oxoacyl- and enoyl-reducing) (EC 1.3.1.9, 2.3.1.86), encoded by CT0350.
- 2 H2O + NADP + Tetradecenoyl-CoA → NADPH + O2 + 2 H+ + Myristoyl-CoA in the cytosol. Myristicoyl-CoA desaturase (n-C14:0CoA -> n-C14:1CoA), no gene assigned.

Genes: CT2114, CT0874, CT2118, CT0158, CT0053, CT0157, CT0350, CT2115, CT2116, CT2085, CT1156, CT0046